# Cardiolipin Biosynthesis CL(a-13:0/16:0/17:0/i-22:0) (SMP0684745)

Organism: Rattus norvegicus
Category: Metabolite Pathway / Metabolic
Propagated by homology from SMP0234665

## Summary
Cardiolipin (CL) is an important component of the inner mitochondrial membrane where it constitutes about 20% of the total lipid composition. It is essential for the optimal function of numerous enzymes that are involved in mitochondrial energy metabolism (Wikipedia). Cardiolipin biosynthesis occurs mainly in the mitochondria, but there also exists an alternative synthesis route for CDP-diacylglycerol that takes place in the endoplasmic reticulum. This second route may supplement this pathway. All membrane-localized enzymes are coloured dark green in the image. First, dihydroxyacetone phosphate (or glycerone phosphate) from glycolysis is used by the cytosolic enzyme glycerol-3-phosphate dehydrogenase [NAD(+)] to synthesize sn-glycerol 3-phosphate. Second, the mitochondrial outer membrane enzyme glycerol-3-phosphate acyltransferase esterifies an acyl-group to the sn-1 position of sn-glycerol 3-phosphate to form 1-acyl-sn-glycerol 3-phosphate (lysophosphatidic acid or LPA). Third, the enzyme 1-acyl-sn-glycerol-3-phosphate acyltransferase converts LPA into phosphatidic acid (PA or 1,2-diacyl-sn-glycerol 3-phosphate) by esterifying an acyl-group to the sn-2 position of the glycerol backbone. PA is then transferred to the inner mitochondrial membrane to continue cardiolipin synthesis. Fourth, magnesium-dependent phosphatidate cytidylyltransferase catalyzes the conversion of PA into CDP-diacylglycerol. Fifth, CDP-diacylglycerol--glycerol-3-phosphate 3-phosphatidyltransferase synthesizes phosphatidylglycerophosphate (PGP). Sixth, phosphatidylglycerophosphatase and protein-tyrosine phosphatase dephosphorylates PGP to form phosphatidylglycerol (PG). Last, cardiolipin synthase catalyzes the synthesis of cardiolipin by transferring a phosphatidyl group from a second CDP-diacylglycerol to PG. It requires a divalent metal cation cofactor.

## References
PMID 15057822, PMID 22673903, PMID 15489334, PMID 15632090